Path2Models BMID000000140357: Cyanoamino acid metabolism
Organism: Selenomonas ruminantium subsp. lactilytica (strain NBRC 103574 / TAM6421)
8 reactions and 3 genes.
The model assigns no subsystems; reactions are grouped by the KEGG pathway of their KEGG reaction, so a group may be only a fragment of its pathway. Arrows are two-way because the pipeline did not curate directions.

1. 5,10-Methylenetetrahydrofolate:glycine hydroxymethyltransferase, EC 2.1.2.1
   (6R)-5,10-methylenetetrahydrofolate + H2O + glycine <-> L-serine + (6S)-5,6,7,8-tetrahydrofolate  (intracellular)
   Genes: SELR_26260

2. RXN-5341.c, EC 3.2.1.21
   H2O + linamarin <-> beta-D-glucose + 2-hydroxy-2-methylpropanenitrile  (intracellular)
   Genes: SELR_22660

3. RXN-9674.c, EC 3.2.1.21
   beta-D-glucose + (2R)-2-hydroxy-2-methylbutanenitrile <-> lotaustralin + H2O  (intracellular)
   Genes: SELR_22660

4. RXN-9588.c, EC 3.2.1.-, 3.2.1.21
   H2O + dhurrin <-> beta-D-glucose + (S)-4-hydroxymandelonitrile  (intracellular)
   Genes: SELR_22660

5. amygdalin beta-glucosidase, EC 3.2.1.117, 3.2.1.21
   H2O + (R)-amygdalin <-> (R)-prunasin + D-glucopyranose  (intracellular)
   Genes: SELR_22660

6. (R)-Prunasin beta-D-glucohydrolase, EC 3.2.1.118, 3.2.1.21
   H2O + (R)-prunasin <-> mandelonitrile + D-glucopyranose  (intracellular)
   Genes: SELR_22660

7. L-Asparagine amidohydrolase, EC 3.5.1.1, 3.5.1.38, 3.5.5.4
   NH4(+) + L-aspartate(1-) <-> L-asparagine zwitterion + H2O  (intracellular)
   Genes: SELR_03550

8. L-aspartate:ammonia ligase (AMP-forming), EC 6.3.1.1, 6.3.5.4
   H(+) + diphosphate(3-) + AMP + L-asparagine zwitterion <-> NH4(+) + ATP + L-aspartate(1-)  (intracellular)
   Genes: SELR_03550

Genes: SELR_03550, SELR_26260, SELR_22660